One subsystem of L_lactis_3A (DriesClose/Validation-PaRMMoSaHN), a genome-scale metabolic model of an organism or community that the file does not name: 5 reactions and 1 gene.

1. S-Adenosyl-L-methionine:unsaturated-phospholipid methyltransferase (cyclizing), EC 2.1.1.79
   S-Adenosyl-L-methionine + Phospholipid olefinic fatty acid => H+ + S-Adenosyl-homocysteine + Phospholipid cyclopropane fatty acid  (cytosol)
   Genes: EABAIN_10635
   KEGG R03411; MetaNetX MNXR108154

2. cyclopropane fatty acid synthase (Phosphatidylethanolamine, n-C16:0), EC 2.1.1.79
   2 S-Adenosyl-L-methionine + phosphatidylethanolamine dihexadec-9enoyl => 3 H+ + 2 S-Adenosyl-homocysteine + cyclopropane phosphatidylethanolamine dihexadec-9,10-cyclo-anoyl  (cytosol)
   Genes: EABAIN_10635

3. cyclopropane fatty acid synthase (Phosphatidylglycerol, n-C16:0), EC 2.1.1.79
   2 S-Adenosyl-L-methionine + Phosphatidylglycerol dihexadec-9-enoyl => 2 H+ + 2 S-Adenosyl-homocysteine + cyclopropane phosphatidylglycerol dihexadec-9,10-cyclo-anoyl  (cytosol)
   Genes: EABAIN_10635

4. cyclopropane fatty acid synthase (Phosphatidylethanolamine, n-C18:0), EC 2.1.1.79
   2 S-Adenosyl-L-methionine + phosphatidylethanolamine dioctadec-11-enoyl => 3 H+ + 2 S-Adenosyl-homocysteine + cyclopropane phosphatidylethanolamine dioctadec-11,12-cyclo-anoyl  (cytosol)
   Genes: EABAIN_10635

5. cyclopropane fatty acid synthase (Phosphatidylglycerol, n-C18:0), EC 2.1.1.79
   2 S-Adenosyl-L-methionine + Phosphatidylglycerol dioctadec-11-enoyl => 2 H+ + 2 S-Adenosyl-homocysteine + cyclopropane phosphatidylglycerol dioctadec-11,12-cyclo-anoyl  (cytosol)
   Genes: EABAIN_10635

Subsystem: sterculate biosynthesis